A KEGG organism pathway
Organism: Pontibacillus sp. ALD_SL1 (Prokaryotes > Bacteria > Bacilli > Pontibacillus)
Projected from a reference pathway through KEGG orthologs, so not all of it need apply to this organism.
Only part of this genome's gene assignments is listed here.

## Reactions
- 4-Aminobutanoate <=> Succinate semialdehyde. 4-Aminobutanoate + 2-Oxoglutarate <=> Succinate semialdehyde + L-Glutamate (R01648, EC 2.6.1.19). Catalysed by 4-aminobutyrate aminotransferase: IMZ31_15835.
- L-Glutamate => L-Glutamine. ATP + L-Glutamate + Ammonia <=> ADP + Orthophosphate + L-Glutamine (R00253, EC 6.3.1.2). Catalysed by glutamine synthetase: glnA (IMZ31_08995), glnA (IMZ31_14870).
- L-Glutamine => Ammonia + L-Glutamate. L-Glutamine + H2O <=> L-Glutamate + Ammonia (R00256, EC 3.5.1.2, 6.3.5.5). Catalysed by glutaminase: glsA (IMZ31_02375), glsA (IMZ31_07815); carbamoyl-phosphate synthase large subunit: carB (IMZ31_08195); carbamoyl-phosphate synthase small subunit: carA (IMZ31_08190); phosphoribosylformylglycinamidine synthase subunit PurQ / glutaminase: purQ (IMZ31_01880).
- L-Glutamine => Carbamoyl phosphate. 2 ATP + L-Glutamine + HCO3- + H2O <=> 2 ADP + Orthophosphate + L-Glutamate + Carbamoyl phosphate (R00575, EC 6.3.5.5). Catalysed by carbamoyl-phosphate synthase large subunit: carB; carbamoyl-phosphate synthase small subunit: carA.
- L-Glutamine => D-Glucosamine 6-phosphate. L-Glutamine + D-Fructose 6-phosphate <=> L-Glutamate + D-Glucosamine 6-phosphate (R00768, EC 2.6.1.16). Catalysed by glutamine---fructose-6-phosphate transaminase (isomerizing): glmS (IMZ31_01060), glmS (IMZ31_05885).
- (S)-1-Pyrroline-5-carboxylate <=> L-Glutamate. (S)-1-Pyrroline-5-carboxylate + NAD+ + 2 H2O <=> L-Glutamate + NADH + H+ (R00707, EC 1.2.1.88). Catalysed by 1-pyrroline-5-carboxylate dehydrogenase: pruA (IMZ31_15605).
- (S)-1-Pyrroline-5-carboxylate <=> L-Glutamate. (S)-1-Pyrroline-5-carboxylate + NADP+ + 2 H2O <=> L-Glutamate + NADPH + H+ (R00708, EC 1.2.1.88). Catalysed by 1-pyrroline-5-carboxylate dehydrogenase: pruA.
- Pyruvate => L-Alanine. L-Alanine + NAD+ + H2O <=> Pyruvate + Ammonia + NADH + H+ (R00396, EC 1.4.1.1). Catalysed by alanine dehydrogenase: ald (IMZ31_14240), ald (IMZ31_15795).
- L-Aspartate <=> Oxaloacetate. L-Aspartate + 2-Oxoglutarate <=> Oxaloacetate + L-Glutamate (R00355, EC 2.6.1.1). Catalysed by aspartate aminotransferase: IMZ31_09940.
- L-Aspartate <=> L-Asparagine. ATP + L-Aspartate + L-Glutamine + H2O <=> AMP + Diphosphate + L-Asparagine + L-Glutamate (R00578, EC 6.3.5.4). Catalysed by asparagine synthase (glutamine-hydrolysing): asnB (IMZ31_04150), asnB (IMZ31_14715), asnB (IMZ31_18265).
- N6-(1,2-Dicarboxyethyl)-AMP => Fumarate. N6-(1,2-Dicarboxyethyl)-AMP <=> Fumarate + AMP (R01083, EC 4.3.2.2). Catalysed by adenylosuccinate lyase: purB (IMZ31_01850).
- N-(L-Arginino)succinate => Fumarate. N-(L-Arginino)succinate <=> Fumarate + L-Arginine (R01086, EC 4.3.2.1). Catalysed by argininosuccinate lyase: argH (IMZ31_03045).

This pathway is Alanine, aspartate and glutamate metabolism - Pontibacillus sp. ALD_SL1.
KEGG pathway pona00250
Class: Metabolism > Amino acid metabolism
